A KEGG organism pathway
Organism: Xanthomonas citri pv. citri NT17 (Prokaryotes > Bacteria > other Gammaproteobacteria > Xanthomonas)
Derived from the reference map by orthology, which does not show that the pathway is active here.

Reactions
- Succinate semialdehyde => Succinate. Succinate semialdehyde + NAD+ + H2O <=> Succinate + NADH + H+ (R00713, EC 1.2.1.16). Catalysed by succinate-semialdehyde dehydrogenase / glutarate-semialdehyde dehydrogenase: J169_02642.
- Succinate semialdehyde => Succinate. Succinate semialdehyde + NADP+ + H2O <=> Succinate + NADPH + H+ (R00714, EC 1.2.1.16, 1.2.1.79). Catalysed by succinate-semialdehyde dehydrogenase / glutarate-semialdehyde dehydrogenase: J169_02642.
- L-Glutamate <=> Ammonia + 2-Oxoglutarate. L-Glutamate + NAD+ + H2O <=> 2-Oxoglutarate + Ammonia + NADH + H+ (R00243, EC 1.4.1.2). Catalysed by glutamate dehydrogenase: J169_02668.
- L-Glutamate <=> Ammonia + 2-Oxoglutarate. L-Glutamate + NADP+ + H2O <=> 2-Oxoglutarate + Ammonia + NADPH + H+ (R00248, EC 1.4.1.13). Catalysed by glutamate synthase (NADPH) large chain: J169_00142; glutamate synthase (NADPH) small chain: J169_00141.
- L-Glutamine + 2-Oxoglutarate => L-Glutamate. 2 L-Glutamate + NADP+ <=> L-Glutamine + 2-Oxoglutarate + NADPH + H+ (R00114, EC 1.4.1.13). Catalysed by glutamate synthase (NADPH) large chain: J169_00142; glutamate synthase (NADPH) small chain: J169_00141.
- L-Glutamate => L-Glutamine. ATP + L-Glutamate + Ammonia <=> ADP + Orthophosphate + L-Glutamine (R00253, EC 6.3.1.2). Catalysed by glutamine synthetase: J169_00317, J169_02651, J169_02653.
- L-Glutamine => Ammonia + L-Glutamate. L-Glutamine + H2O <=> L-Glutamate + Ammonia (R00256, EC 6.3.5.5). Catalysed by carbamoyl-phosphate synthase large subunit: J169_02016; carbamoyl-phosphate synthase small subunit: J169_02014.
- L-Glutamine => Carbamoyl phosphate. 2 ATP + L-Glutamine + HCO3- + H2O <=> 2 ADP + Orthophosphate + L-Glutamate + Carbamoyl phosphate (R00575, EC 6.3.5.5). Catalysed by carbamoyl-phosphate synthase large subunit: J169_02016; carbamoyl-phosphate synthase small subunit: J169_02014.
- 2-Oxoglutaramate => 2-Oxoglutarate. 2-Oxoglutaramate + H2O <=> 2-Oxoglutarate + Ammonia (R00269, EC 3.5.1.3). Catalysed by omega-amidase: J169_02491.
- L-Glutamine => D-Glucosamine 6-phosphate. L-Glutamine + D-Fructose 6-phosphate <=> L-Glutamate + D-Glucosamine 6-phosphate (R00768, EC 2.6.1.16). Catalysed by glutamine---fructose-6-phosphate transaminase (isomerizing): J169_03820, J169_00832.
- L-Glutamine => 5-Phosphoribosylamine. 5-Phosphoribosylamine + Diphosphate + L-Glutamate <=> L-Glutamine + 5-Phospho-alpha-D-ribose 1-diphosphate + H2O (R01072, EC 2.4.2.14). Catalysed by amidophosphoribosyltransferase: J169_01153.
- (S)-1-Pyrroline-5-carboxylate <=> L-Glutamate. (S)-1-Pyrroline-5-carboxylate + NAD+ + 2 H2O <=> L-Glutamate + NADH + H+ (R00707, EC 1.2.1.88). Catalysed by RHH-type transcriptional regulator, proline utilization regulon repressor / proline dehydrogenase / delta 1-pyrroline-5-carboxylate dehydrogenase: J169_04065.
- (S)-1-Pyrroline-5-carboxylate <=> L-Glutamate. (S)-1-Pyrroline-5-carboxylate + NADP+ + 2 H2O <=> L-Glutamate + NADPH + H+ (R00708, EC 1.2.1.88). Catalysed by RHH-type transcriptional regulator, proline utilization regulon repressor / proline dehydrogenase / delta 1-pyrroline-5-carboxylate dehydrogenase: J169_04065.
- L-Alanine <=> Pyruvate. L-Alanine + 2-Oxoglutarate <=> Pyruvate + L-Glutamate (R00258, EC 2.6.1.2). Catalysed by alanine-synthesizing transaminase: J169_03679.
- 2-Oxosuccinamate => Oxaloacetate. 2-Oxosuccinamate + H2O <=> Oxaloacetate + Ammonia (R00348, EC 3.5.1.3). Catalysed by omega-amidase: J169_02491.
- L-Asparagine => L-Aspartate. L-Asparagine + H2O <=> L-Aspartate + Ammonia (R00485, EC 3.5.1.1). Catalysed by L-asparaginase: J169_01054; L-asparaginase / beta-aspartyl-peptidase: J169_00362.
- L-Aspartate <=> L-Asparagine. ATP + L-Aspartate + L-Glutamine + H2O <=> AMP + Diphosphate + L-Asparagine + L-Glutamate (R00578, EC 6.3.5.4). Catalysed by asparagine synthase (glutamine-hydrolysing): J169_00159, J169_00167, J169_01618, J169_01576.
- L-Aspartate => N6-(1,2-Dicarboxyethyl)-AMP. GTP + IMP + L-Aspartate <=> GDP + Orthophosphate + N6-(1,2-Dicarboxyethyl)-AMP (R01135, EC 6.3.4.4). Catalysed by adenylosuccinate synthase: J169_01289.
- N6-(1,2-Dicarboxyethyl)-AMP => Fumarate. N6-(1,2-Dicarboxyethyl)-AMP <=> Fumarate + AMP (R01083, EC 4.3.2.2). Catalysed by adenylosuccinate lyase: J169_01688.
- L-Aspartate => N-Carbamoyl-L-aspartate. Carbamoyl phosphate + L-Aspartate <=> Orthophosphate + N-Carbamoyl-L-aspartate (R01397, EC 2.1.3.2). Catalysed by aspartate carbamoyltransferase catalytic subunit: J169_03099.
- L-Aspartate => N-(L-Arginino)succinate. ATP + L-Citrulline + L-Aspartate <=> AMP + Diphosphate + N-(L-Arginino)succinate (R01954, EC 6.3.4.5). Catalysed by argininosuccinate synthase: J169_02521.
- N-(L-Arginino)succinate => Fumarate. N-(L-Arginino)succinate <=> Fumarate + L-Arginine (R01086, EC 4.3.2.1). Catalysed by argininosuccinate lyase: J169_02515.

Name of this pathway: Alanine, aspartate and glutamate metabolism - Xanthomonas citri pv. citri NT17
KEGG pathway xcn00250
Class: Metabolism > Amino acid metabolism
